modelKMX_Humantransferin (edkerk/pcSecYeastSpecies): Reactions with no subsystem (part 68 of 106)
Organism: an organism or community that the file does not name
17128 reactions and 738 genes.

14882. r_KLMA_10735_peptide_translation
   437 ATP + 874 H2O + 437 GTP + 13 Val-tRNA(Val) + 19 Ile-tRNA(Ile) + 25 Leu-tRNA(Leu) + 6 Met-tRNA(Met) + 5 Cys-tRNA(Cys) + 3 His-tRNA(His) + 8 Tyr-tRNA(Tyr) + 10 Ala-tRNA(Ala) + 5 Asn-tRNA(Asn) + 7 Gln-tRNA(Gln) + 17 Gly-tRNA(Gly) + 13 Lys-tRNA(Lys) + 11 Phe-tRNA(Phe) + 10 Pro-tRNA(Pro) + 11 Ser-tRNA(Ser) + 12 Thr-tRNA(Thr) + 16 Asp-tRNA(Asp) + 14 s_0428 + 13 s_0748 => 874 H+ + 437 ADP + 874 phosphate + 437 GDP + 13 tRNA(Val), cytoplasmic + 19 tRNA(Ile), cytoplasmic + 25 tRNA(Leu), cytoplasmic + 6 tRNA(Met), cytoplasmic + 5 tRNA(Cys), cytoplasmic + 3 tRNA(His), cytoplasmic + 8 tRNA(Tyr), cytoplasmic + 10 tRNA(Ala), cytoplasmic + 5 tRNA(Asn), cytoplasmic + 7 tRNA(Gln), cytoplasmic + 17 tRNA(Gly), cytoplasmic + 13 tRNA(Lys), cytoplasmic + 11 tRNA(Phe), cytoplasmic + 10 tRNA(Pro), cytoplasmic + 11 tRNA(Ser), cytoplasmic + 12 tRNA(Thr), cytoplasmic + 16 tRNA(Asp), cytoplasmic + KLMA 10735 peptide + 14 s_1583 + 13 s_1591  (cytoplasm)

14883. r_KLMA_10739_peptide_translation
   863 ATP + 1726 H2O + 863 GTP + 28 Val-tRNA(Val) + 17 Ile-tRNA(Ile) + 27 Leu-tRNA(Leu) + 12 Trp-tRNA(Trp) + 13 Met-tRNA(Met) + 8 Cys-tRNA(Cys) + 11 His-tRNA(His) + 24 Tyr-tRNA(Tyr) + 28 Ala-tRNA(Ala) + 19 Asn-tRNA(Asn) + 12 Gln-tRNA(Gln) + 21 Gly-tRNA(Gly) + 33 Lys-tRNA(Lys) + 32 Phe-tRNA(Phe) + 27 Pro-tRNA(Pro) + 27 Ser-tRNA(Ser) + 19 Thr-tRNA(Thr) + 24 Asp-tRNA(Asp) + 19 s_0428 + 30 s_0748 => 1726 H+ + 863 ADP + 1726 phosphate + 863 GDP + 28 tRNA(Val), cytoplasmic + 17 tRNA(Ile), cytoplasmic + 27 tRNA(Leu), cytoplasmic + 12 tRNA(Trp), cytoplasmic + 13 tRNA(Met), cytoplasmic + 8 tRNA(Cys), cytoplasmic + 11 tRNA(His), cytoplasmic + 24 tRNA(Tyr), cytoplasmic + 28 tRNA(Ala), cytoplasmic + 19 tRNA(Asn), cytoplasmic + 12 tRNA(Gln), cytoplasmic + 21 tRNA(Gly), cytoplasmic + 33 tRNA(Lys), cytoplasmic + 32 tRNA(Phe), cytoplasmic + 27 tRNA(Pro), cytoplasmic + 27 tRNA(Ser), cytoplasmic + 19 tRNA(Thr), cytoplasmic + 24 tRNA(Asp), cytoplasmic + KLMA 10739 peptide + 19 s_1583 + 30 s_1591  (cytoplasm)

14884. r_KLMA_10741_peptide_translation
   663 ATP + 1326 H2O + 663 GTP + 23 Val-tRNA(Val) + 24 Ile-tRNA(Ile) + 37 Leu-tRNA(Leu) + 3 Trp-tRNA(Trp) + 6 Met-tRNA(Met) + 8 Cys-tRNA(Cys) + 15 His-tRNA(His) + 14 Tyr-tRNA(Tyr) + 7 Ala-tRNA(Ala) + 20 Asn-tRNA(Asn) + 13 Gln-tRNA(Gln) + 22 Gly-tRNA(Gly) + 26 Lys-tRNA(Lys) + 17 Phe-tRNA(Phe) + 13 Pro-tRNA(Pro) + 21 Ser-tRNA(Ser) + 15 Thr-tRNA(Thr) + 20 Asp-tRNA(Asp) + 10 s_0428 + 17 s_0748 => 1326 H+ + 663 ADP + 1326 phosphate + 663 GDP + 23 tRNA(Val), cytoplasmic + 24 tRNA(Ile), cytoplasmic + 37 tRNA(Leu), cytoplasmic + 3 tRNA(Trp), cytoplasmic + 6 tRNA(Met), cytoplasmic + 8 tRNA(Cys), cytoplasmic + 15 tRNA(His), cytoplasmic + 14 tRNA(Tyr), cytoplasmic + 7 tRNA(Ala), cytoplasmic + 20 tRNA(Asn), cytoplasmic + 13 tRNA(Gln), cytoplasmic + 22 tRNA(Gly), cytoplasmic + 26 tRNA(Lys), cytoplasmic + 17 tRNA(Phe), cytoplasmic + 13 tRNA(Pro), cytoplasmic + 21 tRNA(Ser), cytoplasmic + 15 tRNA(Thr), cytoplasmic + 20 tRNA(Asp), cytoplasmic + KLMA 10741 peptide + 10 s_1583 + 17 s_1591  (cytoplasm)

14885. r_KLMA_10742_peptide_translation
   1017 ATP + 2034 H2O + 1017 GTP + 39 Val-tRNA(Val) + 42 Ile-tRNA(Ile) + 37 Leu-tRNA(Leu) + 4 Trp-tRNA(Trp) + 7 Met-tRNA(Met) + 3 Cys-tRNA(Cys) + 3 His-tRNA(His) + 17 Tyr-tRNA(Tyr) + 49 Ala-tRNA(Ala) + 28 Asn-tRNA(Asn) + 14 Gln-tRNA(Gln) + 43 Gly-tRNA(Gly) + 37 Lys-tRNA(Lys) + 22 Phe-tRNA(Phe) + 21 Pro-tRNA(Pro) + 33 Ser-tRNA(Ser) + 31 Thr-tRNA(Thr) + 23 Asp-tRNA(Asp) + 17 s_0428 + 38 s_0748 => 2034 H+ + 1017 ADP + 2034 phosphate + 1017 GDP + 39 tRNA(Val), cytoplasmic + 42 tRNA(Ile), cytoplasmic + 37 tRNA(Leu), cytoplasmic + 4 tRNA(Trp), cytoplasmic + 7 tRNA(Met), cytoplasmic + 3 tRNA(Cys), cytoplasmic + 3 tRNA(His), cytoplasmic + 17 tRNA(Tyr), cytoplasmic + 49 tRNA(Ala), cytoplasmic + 28 tRNA(Asn), cytoplasmic + 14 tRNA(Gln), cytoplasmic + 43 tRNA(Gly), cytoplasmic + 37 tRNA(Lys), cytoplasmic + 22 tRNA(Phe), cytoplasmic + 21 tRNA(Pro), cytoplasmic + 33 tRNA(Ser), cytoplasmic + 31 tRNA(Thr), cytoplasmic + 23 tRNA(Asp), cytoplasmic + KLMA 10742 peptide + 17 s_1583 + 38 s_1591  (cytoplasm)

14886. r_KLMA_10747_peptide_translation
   713 ATP + 1426 H2O + 713 GTP + 23 Val-tRNA(Val) + 16 Ile-tRNA(Ile) + 44 Leu-tRNA(Leu) + 4 Trp-tRNA(Trp) + 5 Met-tRNA(Met) + 10 Cys-tRNA(Cys) + 8 His-tRNA(His) + 15 Tyr-tRNA(Tyr) + 23 Ala-tRNA(Ala) + 18 Asn-tRNA(Asn) + 13 Gln-tRNA(Gln) + 16 Gly-tRNA(Gly) + 26 Lys-tRNA(Lys) + 16 Phe-tRNA(Phe) + 16 Pro-tRNA(Pro) + 25 Ser-tRNA(Ser) + 15 Thr-tRNA(Thr) + 19 Asp-tRNA(Asp) + 11 s_0428 + 33 s_0748 => 1426 H+ + 713 ADP + 1426 phosphate + 713 GDP + 23 tRNA(Val), cytoplasmic + 16 tRNA(Ile), cytoplasmic + 44 tRNA(Leu), cytoplasmic + 4 tRNA(Trp), cytoplasmic + 5 tRNA(Met), cytoplasmic + 10 tRNA(Cys), cytoplasmic + 8 tRNA(His), cytoplasmic + 15 tRNA(Tyr), cytoplasmic + 23 tRNA(Ala), cytoplasmic + 18 tRNA(Asn), cytoplasmic + 13 tRNA(Gln), cytoplasmic + 16 tRNA(Gly), cytoplasmic + 26 tRNA(Lys), cytoplasmic + 16 tRNA(Phe), cytoplasmic + 16 tRNA(Pro), cytoplasmic + 25 tRNA(Ser), cytoplasmic + 15 tRNA(Thr), cytoplasmic + 19 tRNA(Asp), cytoplasmic + KLMA 10747 peptide + 11 s_1583 + 33 s_1591  (cytoplasm)

14887. r_KLMA_10752_peptide_translation
   625 ATP + 1250 H2O + 625 GTP + 15 Val-tRNA(Val) + 27 Ile-tRNA(Ile) + 39 Leu-tRNA(Leu) + 2 Trp-tRNA(Trp) + 6 Met-tRNA(Met) + 2 Cys-tRNA(Cys) + 6 His-tRNA(His) + 13 Tyr-tRNA(Tyr) + 22 Ala-tRNA(Ala) + 14 Asn-tRNA(Asn) + 12 Gln-tRNA(Gln) + 15 Gly-tRNA(Gly) + 24 Lys-tRNA(Lys) + 12 Phe-tRNA(Phe) + 10 Pro-tRNA(Pro) + 23 Ser-tRNA(Ser) + 14 Thr-tRNA(Thr) + 24 Asp-tRNA(Asp) + 11 s_0428 + 21 s_0748 => 1250 H+ + 625 ADP + 1250 phosphate + 625 GDP + 15 tRNA(Val), cytoplasmic + 27 tRNA(Ile), cytoplasmic + 39 tRNA(Leu), cytoplasmic + 2 tRNA(Trp), cytoplasmic + 6 tRNA(Met), cytoplasmic + 2 tRNA(Cys), cytoplasmic + 6 tRNA(His), cytoplasmic + 13 tRNA(Tyr), cytoplasmic + 22 tRNA(Ala), cytoplasmic + 14 tRNA(Asn), cytoplasmic + 12 tRNA(Gln), cytoplasmic + 15 tRNA(Gly), cytoplasmic + 24 tRNA(Lys), cytoplasmic + 12 tRNA(Phe), cytoplasmic + 10 tRNA(Pro), cytoplasmic + 23 tRNA(Ser), cytoplasmic + 14 tRNA(Thr), cytoplasmic + 24 tRNA(Asp), cytoplasmic + KLMA 10752 peptide + 11 s_1583 + 21 s_1591  (cytoplasm)

14888. r_KLMA_10762_peptide_translation
   547 ATP + 1094 H2O + 547 GTP + 16 Val-tRNA(Val) + 30 Ile-tRNA(Ile) + 39 Leu-tRNA(Leu) + 8 Trp-tRNA(Trp) + 7 Met-tRNA(Met) + 5 Cys-tRNA(Cys) + 9 His-tRNA(His) + 16 Tyr-tRNA(Tyr) + 8 Ala-tRNA(Ala) + 9 Asn-tRNA(Asn) + 11 Gln-tRNA(Gln) + 6 Gly-tRNA(Gly) + 14 Lys-tRNA(Lys) + 15 Phe-tRNA(Phe) + 14 Pro-tRNA(Pro) + 27 Ser-tRNA(Ser) + 20 Thr-tRNA(Thr) + 6 Asp-tRNA(Asp) + 8 s_0428 + 5 s_0748 => 1094 H+ + 547 ADP + 1094 phosphate + 547 GDP + 16 tRNA(Val), cytoplasmic + 30 tRNA(Ile), cytoplasmic + 39 tRNA(Leu), cytoplasmic + 8 tRNA(Trp), cytoplasmic + 7 tRNA(Met), cytoplasmic + 5 tRNA(Cys), cytoplasmic + 9 tRNA(His), cytoplasmic + 16 tRNA(Tyr), cytoplasmic + 8 tRNA(Ala), cytoplasmic + 9 tRNA(Asn), cytoplasmic + 11 tRNA(Gln), cytoplasmic + 6 tRNA(Gly), cytoplasmic + 14 tRNA(Lys), cytoplasmic + 15 tRNA(Phe), cytoplasmic + 14 tRNA(Pro), cytoplasmic + 27 tRNA(Ser), cytoplasmic + 20 tRNA(Thr), cytoplasmic + 6 tRNA(Asp), cytoplasmic + KLMA 10762 peptide + 8 s_1583 + 5 s_1591  (cytoplasm)

14889. r_KLMA_10763_peptide_translation
   1113 ATP + 2226 H2O + 1113 GTP + 35 Val-tRNA(Val) + 32 Ile-tRNA(Ile) + 48 Leu-tRNA(Leu) + 9 Trp-tRNA(Trp) + 11 Met-tRNA(Met) + 19 His-tRNA(His) + 14 Tyr-tRNA(Tyr) + 47 Ala-tRNA(Ala) + 34 Asn-tRNA(Asn) + 15 Gln-tRNA(Gln) + 39 Gly-tRNA(Gly) + 43 Lys-tRNA(Lys) + 37 Phe-tRNA(Phe) + 15 Pro-tRNA(Pro) + 43 Ser-tRNA(Ser) + 39 Thr-tRNA(Thr) + 27 Asp-tRNA(Asp) + 10 s_0428 + 39 s_0748 => 2226 H+ + 1113 ADP + 2226 phosphate + 1113 GDP + 35 tRNA(Val), cytoplasmic + 32 tRNA(Ile), cytoplasmic + 48 tRNA(Leu), cytoplasmic + 9 tRNA(Trp), cytoplasmic + 11 tRNA(Met), cytoplasmic + 19 tRNA(His), cytoplasmic + 14 tRNA(Tyr), cytoplasmic + 47 tRNA(Ala), cytoplasmic + 34 tRNA(Asn), cytoplasmic + 15 tRNA(Gln), cytoplasmic + 39 tRNA(Gly), cytoplasmic + 43 tRNA(Lys), cytoplasmic + 37 tRNA(Phe), cytoplasmic + 15 tRNA(Pro), cytoplasmic + 43 tRNA(Ser), cytoplasmic + 39 tRNA(Thr), cytoplasmic + 27 tRNA(Asp), cytoplasmic + KLMA 10763 peptide + 10 s_1583 + 39 s_1591  (cytoplasm)

14890. r_KLMA_10771_peptide_translation
   789 ATP + 1578 H2O + 789 GTP + 35 Val-tRNA(Val) + 33 Ile-tRNA(Ile) + 31 Leu-tRNA(Leu) + Trp-tRNA(Trp) + 7 Met-tRNA(Met) + 8 Cys-tRNA(Cys) + 11 His-tRNA(His) + 11 Tyr-tRNA(Tyr) + 29 Ala-tRNA(Ala) + 23 Asn-tRNA(Asn) + 8 Gln-tRNA(Gln) + 25 Gly-tRNA(Gly) + 27 Lys-tRNA(Lys) + 16 Phe-tRNA(Phe) + 10 Pro-tRNA(Pro) + 31 Ser-tRNA(Ser) + 17 Thr-tRNA(Thr) + 28 Asp-tRNA(Asp) + 18 s_0428 + 25 s_0748 => 1578 H+ + 789 ADP + 1578 phosphate + 789 GDP + 35 tRNA(Val), cytoplasmic + 33 tRNA(Ile), cytoplasmic + 31 tRNA(Leu), cytoplasmic + tRNA(Trp), cytoplasmic + 7 tRNA(Met), cytoplasmic + 8 tRNA(Cys), cytoplasmic + 11 tRNA(His), cytoplasmic + 11 tRNA(Tyr), cytoplasmic + 29 tRNA(Ala), cytoplasmic + 23 tRNA(Asn), cytoplasmic + 8 tRNA(Gln), cytoplasmic + 25 tRNA(Gly), cytoplasmic + 27 tRNA(Lys), cytoplasmic + 16 tRNA(Phe), cytoplasmic + 10 tRNA(Pro), cytoplasmic + 31 tRNA(Ser), cytoplasmic + 17 tRNA(Thr), cytoplasmic + 28 tRNA(Asp), cytoplasmic + KLMA 10771 peptide + 18 s_1583 + 25 s_1591  (cytoplasm)

14891. r_KLMA_10772_peptide_translation
   3859 ATP + 7718 H2O + 3859 GTP + 126 Val-tRNA(Val) + 113 Ile-tRNA(Ile) + 251 Leu-tRNA(Leu) + 18 Trp-tRNA(Trp) + 42 Met-tRNA(Met) + 19 Cys-tRNA(Cys) + 43 His-tRNA(His) + 46 Tyr-tRNA(Tyr) + 110 Ala-tRNA(Ala) + 121 Asn-tRNA(Asn) + 91 Gln-tRNA(Gln) + 78 Gly-tRNA(Gly) + 140 Lys-tRNA(Lys) + 62 Phe-tRNA(Phe) + 80 Pro-tRNA(Pro) + 162 Ser-tRNA(Ser) + 108 Thr-tRNA(Thr) + 117 Asp-tRNA(Asp) + 74 s_0428 + 128 s_0748 => 7718 H+ + 3859 ADP + 7718 phosphate + 3859 GDP + 126 tRNA(Val), cytoplasmic + 113 tRNA(Ile), cytoplasmic + 251 tRNA(Leu), cytoplasmic + 18 tRNA(Trp), cytoplasmic + 42 tRNA(Met), cytoplasmic + 19 tRNA(Cys), cytoplasmic + 43 tRNA(His), cytoplasmic + 46 tRNA(Tyr), cytoplasmic + 110 tRNA(Ala), cytoplasmic + 121 tRNA(Asn), cytoplasmic + 91 tRNA(Gln), cytoplasmic + 78 tRNA(Gly), cytoplasmic + 140 tRNA(Lys), cytoplasmic + 62 tRNA(Phe), cytoplasmic + 80 tRNA(Pro), cytoplasmic + 162 tRNA(Ser), cytoplasmic + 108 tRNA(Thr), cytoplasmic + 117 tRNA(Asp), cytoplasmic + KLMA 10772 peptide + 74 s_1583 + 128 s_1591  (cytoplasm)

14892. r_KLMA_10781_peptide_translation
   775 ATP + 1550 H2O + 775 GTP + 20 Val-tRNA(Val) + 34 Ile-tRNA(Ile) + 41 Leu-tRNA(Leu) + 5 Trp-tRNA(Trp) + 9 Met-tRNA(Met) + 8 Cys-tRNA(Cys) + 12 His-tRNA(His) + 12 Tyr-tRNA(Tyr) + 28 Ala-tRNA(Ala) + 22 Asn-tRNA(Asn) + 13 Gln-tRNA(Gln) + 18 Gly-tRNA(Gly) + 20 Lys-tRNA(Lys) + 17 Phe-tRNA(Phe) + 14 Pro-tRNA(Pro) + 30 Ser-tRNA(Ser) + 21 Thr-tRNA(Thr) + 21 Asp-tRNA(Asp) + 16 s_0428 + 26 s_0748 => 1550 H+ + 775 ADP + 1550 phosphate + 775 GDP + 20 tRNA(Val), cytoplasmic + 34 tRNA(Ile), cytoplasmic + 41 tRNA(Leu), cytoplasmic + 5 tRNA(Trp), cytoplasmic + 9 tRNA(Met), cytoplasmic + 8 tRNA(Cys), cytoplasmic + 12 tRNA(His), cytoplasmic + 12 tRNA(Tyr), cytoplasmic + 28 tRNA(Ala), cytoplasmic + 22 tRNA(Asn), cytoplasmic + 13 tRNA(Gln), cytoplasmic + 18 tRNA(Gly), cytoplasmic + 20 tRNA(Lys), cytoplasmic + 17 tRNA(Phe), cytoplasmic + 14 tRNA(Pro), cytoplasmic + 30 tRNA(Ser), cytoplasmic + 21 tRNA(Thr), cytoplasmic + 21 tRNA(Asp), cytoplasmic + KLMA 10781 peptide + 16 s_1583 + 26 s_1591  (cytoplasm)

14893. r_KLMA_10782_peptide_translation
   637 ATP + 1274 H2O + 637 GTP + 14 Val-tRNA(Val) + 26 Ile-tRNA(Ile) + 40 Leu-tRNA(Leu) + 12 Trp-tRNA(Trp) + 8 Met-tRNA(Met) + 5 Cys-tRNA(Cys) + 7 His-tRNA(His) + 18 Tyr-tRNA(Tyr) + 15 Ala-tRNA(Ala) + 8 Asn-tRNA(Asn) + 8 Gln-tRNA(Gln) + 23 Gly-tRNA(Gly) + 15 Lys-tRNA(Lys) + 28 Phe-tRNA(Phe) + 13 Pro-tRNA(Pro) + 21 Ser-tRNA(Ser) + 20 Thr-tRNA(Thr) + 10 Asp-tRNA(Asp) + 11 s_0428 + 16 s_0748 => 1274 H+ + 637 ADP + 1274 phosphate + 637 GDP + 14 tRNA(Val), cytoplasmic + 26 tRNA(Ile), cytoplasmic + 40 tRNA(Leu), cytoplasmic + 12 tRNA(Trp), cytoplasmic + 8 tRNA(Met), cytoplasmic + 5 tRNA(Cys), cytoplasmic + 7 tRNA(His), cytoplasmic + 18 tRNA(Tyr), cytoplasmic + 15 tRNA(Ala), cytoplasmic + 8 tRNA(Asn), cytoplasmic + 8 tRNA(Gln), cytoplasmic + 23 tRNA(Gly), cytoplasmic + 15 tRNA(Lys), cytoplasmic + 28 tRNA(Phe), cytoplasmic + 13 tRNA(Pro), cytoplasmic + 21 tRNA(Ser), cytoplasmic + 20 tRNA(Thr), cytoplasmic + 10 tRNA(Asp), cytoplasmic + KLMA 10782 peptide + 11 s_1583 + 16 s_1591  (cytoplasm)

14894. r_KLMA_10783_peptide_translation
   563 ATP + 1126 H2O + 563 GTP + 32 Val-tRNA(Val) + 13 Ile-tRNA(Ile) + 15 Leu-tRNA(Leu) + 5 Trp-tRNA(Trp) + 7 Met-tRNA(Met) + 4 Cys-tRNA(Cys) + 5 His-tRNA(His) + 13 Tyr-tRNA(Tyr) + 28 Ala-tRNA(Ala) + 14 Asn-tRNA(Asn) + 10 Gln-tRNA(Gln) + 22 Gly-tRNA(Gly) + 21 Lys-tRNA(Lys) + 12 Phe-tRNA(Phe) + 13 Pro-tRNA(Pro) + 18 Ser-tRNA(Ser) + 19 Thr-tRNA(Thr) + 10 Asp-tRNA(Asp) + 4 s_0428 + 16 s_0748 => 1126 H+ + 563 ADP + 1126 phosphate + 563 GDP + 32 tRNA(Val), cytoplasmic + 13 tRNA(Ile), cytoplasmic + 15 tRNA(Leu), cytoplasmic + 5 tRNA(Trp), cytoplasmic + 7 tRNA(Met), cytoplasmic + 4 tRNA(Cys), cytoplasmic + 5 tRNA(His), cytoplasmic + 13 tRNA(Tyr), cytoplasmic + 28 tRNA(Ala), cytoplasmic + 14 tRNA(Asn), cytoplasmic + 10 tRNA(Gln), cytoplasmic + 22 tRNA(Gly), cytoplasmic + 21 tRNA(Lys), cytoplasmic + 12 tRNA(Phe), cytoplasmic + 13 tRNA(Pro), cytoplasmic + 18 tRNA(Ser), cytoplasmic + 19 tRNA(Thr), cytoplasmic + 10 tRNA(Asp), cytoplasmic + KLMA 10783 peptide + 4 s_1583 + 16 s_1591  (cytoplasm)

14895. r_KLMA_10787_peptide_translation
   941 ATP + 1882 H2O + 941 GTP + 43 Val-tRNA(Val) + 30 Ile-tRNA(Ile) + 32 Leu-tRNA(Leu) + 4 Trp-tRNA(Trp) + 9 Met-tRNA(Met) + 5 Cys-tRNA(Cys) + 10 His-tRNA(His) + 20 Tyr-tRNA(Tyr) + 32 Ala-tRNA(Ala) + 25 Asn-tRNA(Asn) + 10 Gln-tRNA(Gln) + 46 Gly-tRNA(Gly) + 41 Lys-tRNA(Lys) + 18 Phe-tRNA(Phe) + 13 Pro-tRNA(Pro) + 27 Ser-tRNA(Ser) + 30 Thr-tRNA(Thr) + 24 Asp-tRNA(Asp) + 15 s_0428 + 36 s_0748 => 1882 H+ + 941 ADP + 1882 phosphate + 941 GDP + 43 tRNA(Val), cytoplasmic + 30 tRNA(Ile), cytoplasmic + 32 tRNA(Leu), cytoplasmic + 4 tRNA(Trp), cytoplasmic + 9 tRNA(Met), cytoplasmic + 5 tRNA(Cys), cytoplasmic + 10 tRNA(His), cytoplasmic + 20 tRNA(Tyr), cytoplasmic + 32 tRNA(Ala), cytoplasmic + 25 tRNA(Asn), cytoplasmic + 10 tRNA(Gln), cytoplasmic + 46 tRNA(Gly), cytoplasmic + 41 tRNA(Lys), cytoplasmic + 18 tRNA(Phe), cytoplasmic + 13 tRNA(Pro), cytoplasmic + 27 tRNA(Ser), cytoplasmic + 30 tRNA(Thr), cytoplasmic + 24 tRNA(Asp), cytoplasmic + KLMA 10787 peptide + 15 s_1583 + 36 s_1591  (cytoplasm)

14896. r_KLMA_10788_peptide_translation
   903 ATP + 1806 H2O + 903 GTP + 29 Val-tRNA(Val) + 51 Ile-tRNA(Ile) + 44 Leu-tRNA(Leu) + 15 Trp-tRNA(Trp) + 17 Met-tRNA(Met) + 14 Cys-tRNA(Cys) + 7 His-tRNA(His) + 24 Tyr-tRNA(Tyr) + 27 Ala-tRNA(Ala) + 21 Asn-tRNA(Asn) + 15 Gln-tRNA(Gln) + 22 Gly-tRNA(Gly) + 21 Lys-tRNA(Lys) + 36 Phe-tRNA(Phe) + 15 Pro-tRNA(Pro) + 29 Ser-tRNA(Ser) + 28 Thr-tRNA(Thr) + 12 Asp-tRNA(Asp) + 11 s_0428 + 13 s_0748 => 1806 H+ + 903 ADP + 1806 phosphate + 903 GDP + 29 tRNA(Val), cytoplasmic + 51 tRNA(Ile), cytoplasmic + 44 tRNA(Leu), cytoplasmic + 15 tRNA(Trp), cytoplasmic + 17 tRNA(Met), cytoplasmic + 14 tRNA(Cys), cytoplasmic + 7 tRNA(His), cytoplasmic + 24 tRNA(Tyr), cytoplasmic + 27 tRNA(Ala), cytoplasmic + 21 tRNA(Asn), cytoplasmic + 15 tRNA(Gln), cytoplasmic + 22 tRNA(Gly), cytoplasmic + 21 tRNA(Lys), cytoplasmic + 36 tRNA(Phe), cytoplasmic + 15 tRNA(Pro), cytoplasmic + 29 tRNA(Ser), cytoplasmic + 28 tRNA(Thr), cytoplasmic + 12 tRNA(Asp), cytoplasmic + KLMA 10788 peptide + 11 s_1583 + 13 s_1591  (cytoplasm)

14897. r_KLMA_10789_peptide_translation
   1169 ATP + 2338 H2O + 1169 GTP + 44 Val-tRNA(Val) + 47 Ile-tRNA(Ile) + 61 Leu-tRNA(Leu) + 11 Trp-tRNA(Trp) + 17 Met-tRNA(Met) + 13 Cys-tRNA(Cys) + 8 His-tRNA(His) + 15 Tyr-tRNA(Tyr) + 41 Ala-tRNA(Ala) + 28 Asn-tRNA(Asn) + 14 Gln-tRNA(Gln) + 44 Gly-tRNA(Gly) + 30 Lys-tRNA(Lys) + 35 Phe-tRNA(Phe) + 32 Pro-tRNA(Pro) + 52 Ser-tRNA(Ser) + 35 Thr-tRNA(Thr) + 14 Asp-tRNA(Asp) + 18 s_0428 + 25 s_0748 => 2338 H+ + 1169 ADP + 2338 phosphate + 1169 GDP + 44 tRNA(Val), cytoplasmic + 47 tRNA(Ile), cytoplasmic + 61 tRNA(Leu), cytoplasmic + 11 tRNA(Trp), cytoplasmic + 17 tRNA(Met), cytoplasmic + 13 tRNA(Cys), cytoplasmic + 8 tRNA(His), cytoplasmic + 15 tRNA(Tyr), cytoplasmic + 41 tRNA(Ala), cytoplasmic + 28 tRNA(Asn), cytoplasmic + 14 tRNA(Gln), cytoplasmic + 44 tRNA(Gly), cytoplasmic + 30 tRNA(Lys), cytoplasmic + 35 tRNA(Phe), cytoplasmic + 32 tRNA(Pro), cytoplasmic + 52 tRNA(Ser), cytoplasmic + 35 tRNA(Thr), cytoplasmic + 14 tRNA(Asp), cytoplasmic + KLMA 10789 peptide + 18 s_1583 + 25 s_1591  (cytoplasm)

14898. r_KLMA_10794_peptide_translation
   1663 ATP + 3326 H2O + 1663 GTP + 49 Val-tRNA(Val) + 49 Ile-tRNA(Ile) + 100 Leu-tRNA(Leu) + 3 Trp-tRNA(Trp) + 19 Met-tRNA(Met) + 8 Cys-tRNA(Cys) + 21 His-tRNA(His) + 23 Tyr-tRNA(Tyr) + 35 Ala-tRNA(Ala) + 50 Asn-tRNA(Asn) + 36 Gln-tRNA(Gln) + 26 Gly-tRNA(Gly) + 68 Lys-tRNA(Lys) + 34 Phe-tRNA(Phe) + 30 Pro-tRNA(Pro) + 87 Ser-tRNA(Ser) + 36 Thr-tRNA(Thr) + 62 Asp-tRNA(Asp) + 37 s_0428 + 58 s_0748 => 3326 H+ + 1663 ADP + 3326 phosphate + 1663 GDP + 49 tRNA(Val), cytoplasmic + 49 tRNA(Ile), cytoplasmic + 100 tRNA(Leu), cytoplasmic + 3 tRNA(Trp), cytoplasmic + 19 tRNA(Met), cytoplasmic + 8 tRNA(Cys), cytoplasmic + 21 tRNA(His), cytoplasmic + 23 tRNA(Tyr), cytoplasmic + 35 tRNA(Ala), cytoplasmic + 50 tRNA(Asn), cytoplasmic + 36 tRNA(Gln), cytoplasmic + 26 tRNA(Gly), cytoplasmic + 68 tRNA(Lys), cytoplasmic + 34 tRNA(Phe), cytoplasmic + 30 tRNA(Pro), cytoplasmic + 87 tRNA(Ser), cytoplasmic + 36 tRNA(Thr), cytoplasmic + 62 tRNA(Asp), cytoplasmic + KLMA 10794 peptide + 37 s_1583 + 58 s_1591  (cytoplasm)

14899. r_KLMA_10797_peptide_translation
   951 ATP + 1902 H2O + 951 GTP + 35 Val-tRNA(Val) + 33 Ile-tRNA(Ile) + 47 Leu-tRNA(Leu) + 3 Trp-tRNA(Trp) + 10 Met-tRNA(Met) + 5 Cys-tRNA(Cys) + 7 His-tRNA(His) + 15 Tyr-tRNA(Tyr) + 21 Ala-tRNA(Ala) + 23 Asn-tRNA(Asn) + 28 Gln-tRNA(Gln) + 32 Gly-tRNA(Gly) + 35 Lys-tRNA(Lys) + 28 Phe-tRNA(Phe) + 13 Pro-tRNA(Pro) + 40 Ser-tRNA(Ser) + 25 Thr-tRNA(Thr) + 28 Asp-tRNA(Asp) + 24 s_0428 + 23 s_0748 => 1902 H+ + 951 ADP + 1902 phosphate + 951 GDP + 35 tRNA(Val), cytoplasmic + 33 tRNA(Ile), cytoplasmic + 47 tRNA(Leu), cytoplasmic + 3 tRNA(Trp), cytoplasmic + 10 tRNA(Met), cytoplasmic + 5 tRNA(Cys), cytoplasmic + 7 tRNA(His), cytoplasmic + 15 tRNA(Tyr), cytoplasmic + 21 tRNA(Ala), cytoplasmic + 23 tRNA(Asn), cytoplasmic + 28 tRNA(Gln), cytoplasmic + 32 tRNA(Gly), cytoplasmic + 35 tRNA(Lys), cytoplasmic + 28 tRNA(Phe), cytoplasmic + 13 tRNA(Pro), cytoplasmic + 40 tRNA(Ser), cytoplasmic + 25 tRNA(Thr), cytoplasmic + 28 tRNA(Asp), cytoplasmic + KLMA 10797 peptide + 24 s_1583 + 23 s_1591  (cytoplasm)

14900. r_KLMA_10804_peptide_translation
   629 ATP + 1258 H2O + 629 GTP + 33 Val-tRNA(Val) + 19 Ile-tRNA(Ile) + 25 Leu-tRNA(Leu) + Trp-tRNA(Trp) + 9 Met-tRNA(Met) + 6 Cys-tRNA(Cys) + 9 His-tRNA(His) + 13 Tyr-tRNA(Tyr) + 25 Ala-tRNA(Ala) + 9 Asn-tRNA(Asn) + 18 Gln-tRNA(Gln) + 23 Gly-tRNA(Gly) + 19 Lys-tRNA(Lys) + 11 Phe-tRNA(Phe) + 13 Pro-tRNA(Pro) + 26 Ser-tRNA(Ser) + 14 Thr-tRNA(Thr) + 17 Asp-tRNA(Asp) + 12 s_0428 + 12 s_0748 => 1258 H+ + 629 ADP + 1258 phosphate + 629 GDP + 33 tRNA(Val), cytoplasmic + 19 tRNA(Ile), cytoplasmic + 25 tRNA(Leu), cytoplasmic + tRNA(Trp), cytoplasmic + 9 tRNA(Met), cytoplasmic + 6 tRNA(Cys), cytoplasmic + 9 tRNA(His), cytoplasmic + 13 tRNA(Tyr), cytoplasmic + 25 tRNA(Ala), cytoplasmic + 9 tRNA(Asn), cytoplasmic + 18 tRNA(Gln), cytoplasmic + 23 tRNA(Gly), cytoplasmic + 19 tRNA(Lys), cytoplasmic + 11 tRNA(Phe), cytoplasmic + 13 tRNA(Pro), cytoplasmic + 26 tRNA(Ser), cytoplasmic + 14 tRNA(Thr), cytoplasmic + 17 tRNA(Asp), cytoplasmic + KLMA 10804 peptide + 12 s_1583 + 12 s_1591  (cytoplasm)

14901. r_KLMA_10807_peptide_translation
   1463 ATP + 2926 H2O + 1463 GTP + 39 Val-tRNA(Val) + 50 Ile-tRNA(Ile) + 67 Leu-tRNA(Leu) + 6 Trp-tRNA(Trp) + 13 Met-tRNA(Met) + 10 Cys-tRNA(Cys) + 16 His-tRNA(His) + 22 Tyr-tRNA(Tyr) + 37 Ala-tRNA(Ala) + 43 Asn-tRNA(Asn) + 30 Gln-tRNA(Gln) + 34 Gly-tRNA(Gly) + 60 Lys-tRNA(Lys) + 49 Phe-tRNA(Phe) + 37 Pro-tRNA(Pro) + 55 Ser-tRNA(Ser) + 44 Thr-tRNA(Thr) + 38 Asp-tRNA(Asp) + 34 s_0428 + 47 s_0748 => 2926 H+ + 1463 ADP + 2926 phosphate + 1463 GDP + 39 tRNA(Val), cytoplasmic + 50 tRNA(Ile), cytoplasmic + 67 tRNA(Leu), cytoplasmic + 6 tRNA(Trp), cytoplasmic + 13 tRNA(Met), cytoplasmic + 10 tRNA(Cys), cytoplasmic + 16 tRNA(His), cytoplasmic + 22 tRNA(Tyr), cytoplasmic + 37 tRNA(Ala), cytoplasmic + 43 tRNA(Asn), cytoplasmic + 30 tRNA(Gln), cytoplasmic + 34 tRNA(Gly), cytoplasmic + 60 tRNA(Lys), cytoplasmic + 49 tRNA(Phe), cytoplasmic + 37 tRNA(Pro), cytoplasmic + 55 tRNA(Ser), cytoplasmic + 44 tRNA(Thr), cytoplasmic + 38 tRNA(Asp), cytoplasmic + KLMA 10807 peptide + 34 s_1583 + 47 s_1591  (cytoplasm)

14902. r_KLMA_10811_peptide_translation
   407 ATP + 814 H2O + 407 GTP + 14 Val-tRNA(Val) + 15 Ile-tRNA(Ile) + 22 Leu-tRNA(Leu) + 2 Trp-tRNA(Trp) + 4 Met-tRNA(Met) + 3 Cys-tRNA(Cys) + 3 His-tRNA(His) + 12 Tyr-tRNA(Tyr) + 11 Ala-tRNA(Ala) + 11 Asn-tRNA(Asn) + 14 Gln-tRNA(Gln) + 5 Gly-tRNA(Gly) + 18 Lys-tRNA(Lys) + 6 Phe-tRNA(Phe) + 5 Pro-tRNA(Pro) + 11 Ser-tRNA(Ser) + 6 Thr-tRNA(Thr) + 9 Asp-tRNA(Asp) + 12 s_0428 + 20 s_0748 => 814 H+ + 407 ADP + 814 phosphate + 407 GDP + 14 tRNA(Val), cytoplasmic + 15 tRNA(Ile), cytoplasmic + 22 tRNA(Leu), cytoplasmic + 2 tRNA(Trp), cytoplasmic + 4 tRNA(Met), cytoplasmic + 3 tRNA(Cys), cytoplasmic + 3 tRNA(His), cytoplasmic + 12 tRNA(Tyr), cytoplasmic + 11 tRNA(Ala), cytoplasmic + 11 tRNA(Asn), cytoplasmic + 14 tRNA(Gln), cytoplasmic + 5 tRNA(Gly), cytoplasmic + 18 tRNA(Lys), cytoplasmic + 6 tRNA(Phe), cytoplasmic + 5 tRNA(Pro), cytoplasmic + 11 tRNA(Ser), cytoplasmic + 6 tRNA(Thr), cytoplasmic + 9 tRNA(Asp), cytoplasmic + KLMA 10811 peptide + 12 s_1583 + 20 s_1591  (cytoplasm)

14903. r_KLMA_10818_peptide_translation
   423 ATP + 846 H2O + 423 GTP + 13 Val-tRNA(Val) + 15 Ile-tRNA(Ile) + 20 Leu-tRNA(Leu) + Trp-tRNA(Trp) + 6 Met-tRNA(Met) + 4 Cys-tRNA(Cys) + 5 His-tRNA(His) + 6 Tyr-tRNA(Tyr) + 9 Ala-tRNA(Ala) + 15 Asn-tRNA(Asn) + 14 Gln-tRNA(Gln) + 8 Gly-tRNA(Gly) + 14 Lys-tRNA(Lys) + 15 Phe-tRNA(Phe) + 14 Pro-tRNA(Pro) + 13 Ser-tRNA(Ser) + 9 Thr-tRNA(Thr) + 8 Asp-tRNA(Asp) + 6 s_0428 + 16 s_0748 => 846 H+ + 423 ADP + 846 phosphate + 423 GDP + 13 tRNA(Val), cytoplasmic + 15 tRNA(Ile), cytoplasmic + 20 tRNA(Leu), cytoplasmic + tRNA(Trp), cytoplasmic + 6 tRNA(Met), cytoplasmic + 4 tRNA(Cys), cytoplasmic + 5 tRNA(His), cytoplasmic + 6 tRNA(Tyr), cytoplasmic + 9 tRNA(Ala), cytoplasmic + 15 tRNA(Asn), cytoplasmic + 14 tRNA(Gln), cytoplasmic + 8 tRNA(Gly), cytoplasmic + 14 tRNA(Lys), cytoplasmic + 15 tRNA(Phe), cytoplasmic + 14 tRNA(Pro), cytoplasmic + 13 tRNA(Ser), cytoplasmic + 9 tRNA(Thr), cytoplasmic + 8 tRNA(Asp), cytoplasmic + KLMA 10818 peptide + 6 s_1583 + 16 s_1591  (cytoplasm)

14904. r_KLMA_10819_peptide_translation
   887 ATP + 1774 H2O + 887 GTP + 30 Val-tRNA(Val) + 34 Ile-tRNA(Ile) + 41 Leu-tRNA(Leu) + 8 Trp-tRNA(Trp) + 9 Met-tRNA(Met) + 7 Cys-tRNA(Cys) + 14 His-tRNA(His) + 20 Tyr-tRNA(Tyr) + 31 Ala-tRNA(Ala) + 20 Asn-tRNA(Asn) + 16 Gln-tRNA(Gln) + 28 Gly-tRNA(Gly) + 30 Lys-tRNA(Lys) + 21 Phe-tRNA(Phe) + 11 Pro-tRNA(Pro) + 34 Ser-tRNA(Ser) + 20 Thr-tRNA(Thr) + 22 Asp-tRNA(Asp) + 14 s_0428 + 33 s_0748 => 1774 H+ + 887 ADP + 1774 phosphate + 887 GDP + 30 tRNA(Val), cytoplasmic + 34 tRNA(Ile), cytoplasmic + 41 tRNA(Leu), cytoplasmic + 8 tRNA(Trp), cytoplasmic + 9 tRNA(Met), cytoplasmic + 7 tRNA(Cys), cytoplasmic + 14 tRNA(His), cytoplasmic + 20 tRNA(Tyr), cytoplasmic + 31 tRNA(Ala), cytoplasmic + 20 tRNA(Asn), cytoplasmic + 16 tRNA(Gln), cytoplasmic + 28 tRNA(Gly), cytoplasmic + 30 tRNA(Lys), cytoplasmic + 21 tRNA(Phe), cytoplasmic + 11 tRNA(Pro), cytoplasmic + 34 tRNA(Ser), cytoplasmic + 20 tRNA(Thr), cytoplasmic + 22 tRNA(Asp), cytoplasmic + KLMA 10819 peptide + 14 s_1583 + 33 s_1591  (cytoplasm)

14905. r_KLMA_10831_peptide_translation
   1097 ATP + 2194 H2O + 1097 GTP + 40 Val-tRNA(Val) + 63 Ile-tRNA(Ile) + 56 Leu-tRNA(Leu) + 12 Trp-tRNA(Trp) + 13 Met-tRNA(Met) + 7 Cys-tRNA(Cys) + 8 His-tRNA(His) + 25 Tyr-tRNA(Tyr) + 37 Ala-tRNA(Ala) + 31 Asn-tRNA(Asn) + 15 Gln-tRNA(Gln) + 23 Gly-tRNA(Gly) + 32 Lys-tRNA(Lys) + 32 Phe-tRNA(Phe) + 15 Pro-tRNA(Pro) + 44 Ser-tRNA(Ser) + 38 Thr-tRNA(Thr) + 19 Asp-tRNA(Asp) + 18 s_0428 + 20 s_0748 => 2194 H+ + 1097 ADP + 2194 phosphate + 1097 GDP + 40 tRNA(Val), cytoplasmic + 63 tRNA(Ile), cytoplasmic + 56 tRNA(Leu), cytoplasmic + 12 tRNA(Trp), cytoplasmic + 13 tRNA(Met), cytoplasmic + 7 tRNA(Cys), cytoplasmic + 8 tRNA(His), cytoplasmic + 25 tRNA(Tyr), cytoplasmic + 37 tRNA(Ala), cytoplasmic + 31 tRNA(Asn), cytoplasmic + 15 tRNA(Gln), cytoplasmic + 23 tRNA(Gly), cytoplasmic + 32 tRNA(Lys), cytoplasmic + 32 tRNA(Phe), cytoplasmic + 15 tRNA(Pro), cytoplasmic + 44 tRNA(Ser), cytoplasmic + 38 tRNA(Thr), cytoplasmic + 19 tRNA(Asp), cytoplasmic + KLMA 10831 peptide + 18 s_1583 + 20 s_1591  (cytoplasm)

14906. r_KLMA_10832_peptide_translation
   633 ATP + 1266 H2O + 633 GTP + 20 Val-tRNA(Val) + 22 Ile-tRNA(Ile) + 28 Leu-tRNA(Leu) + 10 Met-tRNA(Met) + 4 Cys-tRNA(Cys) + 4 His-tRNA(His) + 12 Tyr-tRNA(Tyr) + 20 Ala-tRNA(Ala) + 17 Asn-tRNA(Asn) + 11 Gln-tRNA(Gln) + 27 Gly-tRNA(Gly) + 23 Lys-tRNA(Lys) + 19 Phe-tRNA(Phe) + 17 Pro-tRNA(Pro) + 22 Ser-tRNA(Ser) + 15 Thr-tRNA(Thr) + 15 Asp-tRNA(Asp) + 10 s_0428 + 20 s_0748 => 1266 H+ + 633 ADP + 1266 phosphate + 633 GDP + 20 tRNA(Val), cytoplasmic + 22 tRNA(Ile), cytoplasmic + 28 tRNA(Leu), cytoplasmic + 10 tRNA(Met), cytoplasmic + 4 tRNA(Cys), cytoplasmic + 4 tRNA(His), cytoplasmic + 12 tRNA(Tyr), cytoplasmic + 20 tRNA(Ala), cytoplasmic + 17 tRNA(Asn), cytoplasmic + 11 tRNA(Gln), cytoplasmic + 27 tRNA(Gly), cytoplasmic + 23 tRNA(Lys), cytoplasmic + 19 tRNA(Phe), cytoplasmic + 17 tRNA(Pro), cytoplasmic + 22 tRNA(Ser), cytoplasmic + 15 tRNA(Thr), cytoplasmic + 15 tRNA(Asp), cytoplasmic + KLMA 10832 peptide + 10 s_1583 + 20 s_1591  (cytoplasm)

14907. r_KLMA_10834_peptide_translation
   967 ATP + 1934 H2O + 967 GTP + 23 Val-tRNA(Val) + 16 Ile-tRNA(Ile) + 51 Leu-tRNA(Leu) + 5 Trp-tRNA(Trp) + 8 Met-tRNA(Met) + 9 Cys-tRNA(Cys) + 12 His-tRNA(His) + 31 Tyr-tRNA(Tyr) + 28 Ala-tRNA(Ala) + 40 Asn-tRNA(Asn) + 18 Gln-tRNA(Gln) + 27 Gly-tRNA(Gly) + 30 Lys-tRNA(Lys) + 27 Phe-tRNA(Phe) + 15 Pro-tRNA(Pro) + 53 Ser-tRNA(Ser) + 25 Thr-tRNA(Thr) + 21 Asp-tRNA(Asp) + 9 s_0428 + 35 s_0748 => 1934 H+ + 967 ADP + 1934 phosphate + 967 GDP + 23 tRNA(Val), cytoplasmic + 16 tRNA(Ile), cytoplasmic + 51 tRNA(Leu), cytoplasmic + 5 tRNA(Trp), cytoplasmic + 8 tRNA(Met), cytoplasmic + 9 tRNA(Cys), cytoplasmic + 12 tRNA(His), cytoplasmic + 31 tRNA(Tyr), cytoplasmic + 28 tRNA(Ala), cytoplasmic + 40 tRNA(Asn), cytoplasmic + 18 tRNA(Gln), cytoplasmic + 27 tRNA(Gly), cytoplasmic + 30 tRNA(Lys), cytoplasmic + 27 tRNA(Phe), cytoplasmic + 15 tRNA(Pro), cytoplasmic + 53 tRNA(Ser), cytoplasmic + 25 tRNA(Thr), cytoplasmic + 21 tRNA(Asp), cytoplasmic + KLMA 10834 peptide + 9 s_1583 + 35 s_1591  (cytoplasm)

14908. r_KLMA_10836_peptide_translation
   1041 ATP + 2082 H2O + 1041 GTP + 38 Val-tRNA(Val) + 34 Ile-tRNA(Ile) + 46 Leu-tRNA(Leu) + 15 Trp-tRNA(Trp) + 19 Met-tRNA(Met) + 13 Cys-tRNA(Cys) + 8 His-tRNA(His) + 24 Tyr-tRNA(Tyr) + 50 Ala-tRNA(Ala) + 25 Asn-tRNA(Asn) + 7 Gln-tRNA(Gln) + 49 Gly-tRNA(Gly) + 16 Lys-tRNA(Lys) + 37 Phe-tRNA(Phe) + 16 Pro-tRNA(Pro) + 45 Ser-tRNA(Ser) + 30 Thr-tRNA(Thr) + 13 Asp-tRNA(Asp) + 16 s_0428 + 19 s_0748 => 2082 H+ + 1041 ADP + 2082 phosphate + 1041 GDP + 38 tRNA(Val), cytoplasmic + 34 tRNA(Ile), cytoplasmic + 46 tRNA(Leu), cytoplasmic + 15 tRNA(Trp), cytoplasmic + 19 tRNA(Met), cytoplasmic + 13 tRNA(Cys), cytoplasmic + 8 tRNA(His), cytoplasmic + 24 tRNA(Tyr), cytoplasmic + 50 tRNA(Ala), cytoplasmic + 25 tRNA(Asn), cytoplasmic + 7 tRNA(Gln), cytoplasmic + 49 tRNA(Gly), cytoplasmic + 16 tRNA(Lys), cytoplasmic + 37 tRNA(Phe), cytoplasmic + 16 tRNA(Pro), cytoplasmic + 45 tRNA(Ser), cytoplasmic + 30 tRNA(Thr), cytoplasmic + 13 tRNA(Asp), cytoplasmic + KLMA 10836 peptide + 16 s_1583 + 19 s_1591  (cytoplasm)

14909. r_KLMA_20004_peptide_translation
   1589 ATP + 3178 H2O + 1589 GTP + 66 Val-tRNA(Val) + 65 Ile-tRNA(Ile) + 66 Leu-tRNA(Leu) + 25 Trp-tRNA(Trp) + 19 Met-tRNA(Met) + 11 Cys-tRNA(Cys) + 16 His-tRNA(His) + 45 Tyr-tRNA(Tyr) + 54 Ala-tRNA(Ala) + 44 Asn-tRNA(Asn) + 23 Gln-tRNA(Gln) + 47 Gly-tRNA(Gly) + 40 Lys-tRNA(Lys) + 61 Phe-tRNA(Phe) + 40 Pro-tRNA(Pro) + 59 Ser-tRNA(Ser) + 40 Thr-tRNA(Thr) + 32 Asp-tRNA(Asp) + 21 s_0428 + 20 s_0748 => 3178 H+ + 1589 ADP + 3178 phosphate + 1589 GDP + 66 tRNA(Val), cytoplasmic + 65 tRNA(Ile), cytoplasmic + 66 tRNA(Leu), cytoplasmic + 25 tRNA(Trp), cytoplasmic + 19 tRNA(Met), cytoplasmic + 11 tRNA(Cys), cytoplasmic + 16 tRNA(His), cytoplasmic + 45 tRNA(Tyr), cytoplasmic + 54 tRNA(Ala), cytoplasmic + 44 tRNA(Asn), cytoplasmic + 23 tRNA(Gln), cytoplasmic + 47 tRNA(Gly), cytoplasmic + 40 tRNA(Lys), cytoplasmic + 61 tRNA(Phe), cytoplasmic + 40 tRNA(Pro), cytoplasmic + 59 tRNA(Ser), cytoplasmic + 40 tRNA(Thr), cytoplasmic + 32 tRNA(Asp), cytoplasmic + KLMA 20004 peptide + 21 s_1583 + 20 s_1591  (cytoplasm)

14910. r_KLMA_20005_peptide_translation
   839 ATP + 1678 H2O + 839 GTP + 25 Val-tRNA(Val) + 33 Ile-tRNA(Ile) + 38 Leu-tRNA(Leu) + 10 Met-tRNA(Met) + 5 Cys-tRNA(Cys) + 13 His-tRNA(His) + 16 Tyr-tRNA(Tyr) + 40 Ala-tRNA(Ala) + 25 Asn-tRNA(Asn) + 13 Gln-tRNA(Gln) + 30 Gly-tRNA(Gly) + 30 Lys-tRNA(Lys) + 13 Phe-tRNA(Phe) + 20 Pro-tRNA(Pro) + 20 Ser-tRNA(Ser) + 27 Thr-tRNA(Thr) + 18 Asp-tRNA(Asp) + 14 s_0428 + 29 s_0748 => 1678 H+ + 839 ADP + 1678 phosphate + 839 GDP + 25 tRNA(Val), cytoplasmic + 33 tRNA(Ile), cytoplasmic + 38 tRNA(Leu), cytoplasmic + 10 tRNA(Met), cytoplasmic + 5 tRNA(Cys), cytoplasmic + 13 tRNA(His), cytoplasmic + 16 tRNA(Tyr), cytoplasmic + 40 tRNA(Ala), cytoplasmic + 25 tRNA(Asn), cytoplasmic + 13 tRNA(Gln), cytoplasmic + 30 tRNA(Gly), cytoplasmic + 30 tRNA(Lys), cytoplasmic + 13 tRNA(Phe), cytoplasmic + 20 tRNA(Pro), cytoplasmic + 20 tRNA(Ser), cytoplasmic + 27 tRNA(Thr), cytoplasmic + 18 tRNA(Asp), cytoplasmic + KLMA 20005 peptide + 14 s_1583 + 29 s_1591  (cytoplasm)

14911. r_KLMA_20008_peptide_translation
   1481 ATP + 2962 H2O + 1481 GTP + 40 Val-tRNA(Val) + 57 Ile-tRNA(Ile) + 66 Leu-tRNA(Leu) + 23 Trp-tRNA(Trp) + 13 Met-tRNA(Met) + 14 Cys-tRNA(Cys) + 20 His-tRNA(His) + 41 Tyr-tRNA(Tyr) + 41 Ala-tRNA(Ala) + 36 Asn-tRNA(Asn) + 20 Gln-tRNA(Gln) + 38 Gly-tRNA(Gly) + 44 Lys-tRNA(Lys) + 40 Phe-tRNA(Phe) + 33 Pro-tRNA(Pro) + 59 Ser-tRNA(Ser) + 47 Thr-tRNA(Thr) + 37 Asp-tRNA(Asp) + 43 s_0428 + 28 s_0748 => 2962 H+ + 1481 ADP + 2962 phosphate + 1481 GDP + 40 tRNA(Val), cytoplasmic + 57 tRNA(Ile), cytoplasmic + 66 tRNA(Leu), cytoplasmic + 23 tRNA(Trp), cytoplasmic + 13 tRNA(Met), cytoplasmic + 14 tRNA(Cys), cytoplasmic + 20 tRNA(His), cytoplasmic + 41 tRNA(Tyr), cytoplasmic + 41 tRNA(Ala), cytoplasmic + 36 tRNA(Asn), cytoplasmic + 20 tRNA(Gln), cytoplasmic + 38 tRNA(Gly), cytoplasmic + 44 tRNA(Lys), cytoplasmic + 40 tRNA(Phe), cytoplasmic + 33 tRNA(Pro), cytoplasmic + 59 tRNA(Ser), cytoplasmic + 47 tRNA(Thr), cytoplasmic + 37 tRNA(Asp), cytoplasmic + KLMA 20008 peptide + 43 s_1583 + 28 s_1591  (cytoplasm)

14912. r_KLMA_20009_peptide_translation
   555 ATP + 1110 H2O + 555 GTP + 16 Val-tRNA(Val) + 16 Ile-tRNA(Ile) + 29 Leu-tRNA(Leu) + 5 Trp-tRNA(Trp) + 5 Met-tRNA(Met) + Cys-tRNA(Cys) + 6 His-tRNA(His) + 7 Tyr-tRNA(Tyr) + 25 Ala-tRNA(Ala) + 9 Asn-tRNA(Asn) + 9 Gln-tRNA(Gln) + 27 Gly-tRNA(Gly) + 9 Lys-tRNA(Lys) + 30 Phe-tRNA(Phe) + 11 Pro-tRNA(Pro) + 19 Ser-tRNA(Ser) + 22 Thr-tRNA(Thr) + 8 Asp-tRNA(Asp) + 10 s_0428 + 13 s_0748 => 1110 H+ + 555 ADP + 1110 phosphate + 555 GDP + 16 tRNA(Val), cytoplasmic + 16 tRNA(Ile), cytoplasmic + 29 tRNA(Leu), cytoplasmic + 5 tRNA(Trp), cytoplasmic + 5 tRNA(Met), cytoplasmic + tRNA(Cys), cytoplasmic + 6 tRNA(His), cytoplasmic + 7 tRNA(Tyr), cytoplasmic + 25 tRNA(Ala), cytoplasmic + 9 tRNA(Asn), cytoplasmic + 9 tRNA(Gln), cytoplasmic + 27 tRNA(Gly), cytoplasmic + 9 tRNA(Lys), cytoplasmic + 30 tRNA(Phe), cytoplasmic + 11 tRNA(Pro), cytoplasmic + 19 tRNA(Ser), cytoplasmic + 22 tRNA(Thr), cytoplasmic + 8 tRNA(Asp), cytoplasmic + KLMA 20009 peptide + 10 s_1583 + 13 s_1591  (cytoplasm)

14913. r_KLMA_20023_peptide_translation
   1769 ATP + 3538 H2O + 1769 GTP + 55 Val-tRNA(Val) + 56 Ile-tRNA(Ile) + 87 Leu-tRNA(Leu) + 20 Trp-tRNA(Trp) + 18 Met-tRNA(Met) + 11 Cys-tRNA(Cys) + 16 His-tRNA(His) + 32 Tyr-tRNA(Tyr) + 54 Ala-tRNA(Ala) + 43 Asn-tRNA(Asn) + 38 Gln-tRNA(Gln) + 48 Gly-tRNA(Gly) + 68 Lys-tRNA(Lys) + 31 Phe-tRNA(Phe) + 37 Pro-tRNA(Pro) + 72 Ser-tRNA(Ser) + 46 Thr-tRNA(Thr) + 54 Asp-tRNA(Asp) + 38 s_0428 + 60 s_0748 => 3538 H+ + 1769 ADP + 3538 phosphate + 1769 GDP + 55 tRNA(Val), cytoplasmic + 56 tRNA(Ile), cytoplasmic + 87 tRNA(Leu), cytoplasmic + 20 tRNA(Trp), cytoplasmic + 18 tRNA(Met), cytoplasmic + 11 tRNA(Cys), cytoplasmic + 16 tRNA(His), cytoplasmic + 32 tRNA(Tyr), cytoplasmic + 54 tRNA(Ala), cytoplasmic + 43 tRNA(Asn), cytoplasmic + 38 tRNA(Gln), cytoplasmic + 48 tRNA(Gly), cytoplasmic + 68 tRNA(Lys), cytoplasmic + 31 tRNA(Phe), cytoplasmic + 37 tRNA(Pro), cytoplasmic + 72 tRNA(Ser), cytoplasmic + 46 tRNA(Thr), cytoplasmic + 54 tRNA(Asp), cytoplasmic + KLMA 20023 peptide + 38 s_1583 + 60 s_1591  (cytoplasm)

14914. r_KLMA_20033_peptide_translation
   987 ATP + 1974 H2O + 987 GTP + 32 Val-tRNA(Val) + 23 Ile-tRNA(Ile) + 66 Leu-tRNA(Leu) + 11 Trp-tRNA(Trp) + 14 Met-tRNA(Met) + Cys-tRNA(Cys) + 9 His-tRNA(His) + 9 Tyr-tRNA(Tyr) + 43 Ala-tRNA(Ala) + 17 Asn-tRNA(Asn) + 13 Gln-tRNA(Gln) + 38 Gly-tRNA(Gly) + 36 Lys-tRNA(Lys) + 26 Phe-tRNA(Phe) + 21 Pro-tRNA(Pro) + 41 Ser-tRNA(Ser) + 34 Thr-tRNA(Thr) + 9 Asp-tRNA(Asp) + 26 s_0428 + 24 s_0748 => 1974 H+ + 987 ADP + 1974 phosphate + 987 GDP + 32 tRNA(Val), cytoplasmic + 23 tRNA(Ile), cytoplasmic + 66 tRNA(Leu), cytoplasmic + 11 tRNA(Trp), cytoplasmic + 14 tRNA(Met), cytoplasmic + tRNA(Cys), cytoplasmic + 9 tRNA(His), cytoplasmic + 9 tRNA(Tyr), cytoplasmic + 43 tRNA(Ala), cytoplasmic + 17 tRNA(Asn), cytoplasmic + 13 tRNA(Gln), cytoplasmic + 38 tRNA(Gly), cytoplasmic + 36 tRNA(Lys), cytoplasmic + 26 tRNA(Phe), cytoplasmic + 21 tRNA(Pro), cytoplasmic + 41 tRNA(Ser), cytoplasmic + 34 tRNA(Thr), cytoplasmic + 9 tRNA(Asp), cytoplasmic + KLMA 20033 peptide + 26 s_1583 + 24 s_1591  (cytoplasm)

14915. r_KLMA_20042_peptide_translation
   1049 ATP + 2098 H2O + 1049 GTP + 40 Val-tRNA(Val) + 31 Ile-tRNA(Ile) + 44 Leu-tRNA(Leu) + 5 Trp-tRNA(Trp) + 12 Met-tRNA(Met) + 4 Cys-tRNA(Cys) + 17 His-tRNA(His) + 15 Tyr-tRNA(Tyr) + 38 Ala-tRNA(Ala) + 25 Asn-tRNA(Asn) + 16 Gln-tRNA(Gln) + 35 Gly-tRNA(Gly) + 29 Lys-tRNA(Lys) + 21 Phe-tRNA(Phe) + 34 Pro-tRNA(Pro) + 34 Ser-tRNA(Ser) + 30 Thr-tRNA(Thr) + 34 Asp-tRNA(Asp) + 27 s_0428 + 33 s_0748 => 2098 H+ + 1049 ADP + 2098 phosphate + 1049 GDP + 40 tRNA(Val), cytoplasmic + 31 tRNA(Ile), cytoplasmic + 44 tRNA(Leu), cytoplasmic + 5 tRNA(Trp), cytoplasmic + 12 tRNA(Met), cytoplasmic + 4 tRNA(Cys), cytoplasmic + 17 tRNA(His), cytoplasmic + 15 tRNA(Tyr), cytoplasmic + 38 tRNA(Ala), cytoplasmic + 25 tRNA(Asn), cytoplasmic + 16 tRNA(Gln), cytoplasmic + 35 tRNA(Gly), cytoplasmic + 29 tRNA(Lys), cytoplasmic + 21 tRNA(Phe), cytoplasmic + 34 tRNA(Pro), cytoplasmic + 34 tRNA(Ser), cytoplasmic + 30 tRNA(Thr), cytoplasmic + 34 tRNA(Asp), cytoplasmic + KLMA 20042 peptide + 27 s_1583 + 33 s_1591  (cytoplasm)

14916. r_KLMA_20043_peptide_translation
   729 ATP + 1458 H2O + 729 GTP + 19 Val-tRNA(Val) + 23 Ile-tRNA(Ile) + 45 Leu-tRNA(Leu) + 2 Trp-tRNA(Trp) + 11 Met-tRNA(Met) + 4 Cys-tRNA(Cys) + 7 His-tRNA(His) + 8 Tyr-tRNA(Tyr) + 22 Ala-tRNA(Ala) + 12 Asn-tRNA(Asn) + 23 Gln-tRNA(Gln) + 24 Gly-tRNA(Gly) + 24 Lys-tRNA(Lys) + 15 Phe-tRNA(Phe) + 20 Pro-tRNA(Pro) + 24 Ser-tRNA(Ser) + 23 Thr-tRNA(Thr) + 20 Asp-tRNA(Asp) + 17 s_0428 + 21 s_0748 => 1458 H+ + 729 ADP + 1458 phosphate + 729 GDP + 19 tRNA(Val), cytoplasmic + 23 tRNA(Ile), cytoplasmic + 45 tRNA(Leu), cytoplasmic + 2 tRNA(Trp), cytoplasmic + 11 tRNA(Met), cytoplasmic + 4 tRNA(Cys), cytoplasmic + 7 tRNA(His), cytoplasmic + 8 tRNA(Tyr), cytoplasmic + 22 tRNA(Ala), cytoplasmic + 12 tRNA(Asn), cytoplasmic + 23 tRNA(Gln), cytoplasmic + 24 tRNA(Gly), cytoplasmic + 24 tRNA(Lys), cytoplasmic + 15 tRNA(Phe), cytoplasmic + 20 tRNA(Pro), cytoplasmic + 24 tRNA(Ser), cytoplasmic + 23 tRNA(Thr), cytoplasmic + 20 tRNA(Asp), cytoplasmic + KLMA 20043 peptide + 17 s_1583 + 21 s_1591  (cytoplasm)

14917. r_KLMA_20046_peptide_translation
   1421 ATP + 2842 H2O + 1421 GTP + 62 Val-tRNA(Val) + 40 Ile-tRNA(Ile) + 62 Leu-tRNA(Leu) + 5 Trp-tRNA(Trp) + 12 Met-tRNA(Met) + 5 Cys-tRNA(Cys) + 19 His-tRNA(His) + 19 Tyr-tRNA(Tyr) + 62 Ala-tRNA(Ala) + 22 Asn-tRNA(Asn) + 30 Gln-tRNA(Gln) + 70 Gly-tRNA(Gly) + 42 Lys-tRNA(Lys) + 28 Phe-tRNA(Phe) + 31 Pro-tRNA(Pro) + 47 Ser-tRNA(Ser) + 38 Thr-tRNA(Thr) + 37 Asp-tRNA(Asp) + 31 s_0428 + 48 s_0748 => 2842 H+ + 1421 ADP + 2842 phosphate + 1421 GDP + 62 tRNA(Val), cytoplasmic + 40 tRNA(Ile), cytoplasmic + 62 tRNA(Leu), cytoplasmic + 5 tRNA(Trp), cytoplasmic + 12 tRNA(Met), cytoplasmic + 5 tRNA(Cys), cytoplasmic + 19 tRNA(His), cytoplasmic + 19 tRNA(Tyr), cytoplasmic + 62 tRNA(Ala), cytoplasmic + 22 tRNA(Asn), cytoplasmic + 30 tRNA(Gln), cytoplasmic + 70 tRNA(Gly), cytoplasmic + 42 tRNA(Lys), cytoplasmic + 28 tRNA(Phe), cytoplasmic + 31 tRNA(Pro), cytoplasmic + 47 tRNA(Ser), cytoplasmic + 38 tRNA(Thr), cytoplasmic + 37 tRNA(Asp), cytoplasmic + KLMA 20046 peptide + 31 s_1583 + 48 s_1591  (cytoplasm)